One subsystem of Oscillatoria_sp__PCC_10802_net_KBase_model (jackmeersman/ComputationalBiologyResearch), a genome-scale metabolic model of Kamptonema formosum PCC 10802: 7 reactions and 14 genes.
The model file names no subsystems; reactions are grouped by the subsystem or pathway that their identifiers have in BiGG, VMH, KEGG or MetaCyc, so a group may be only a fragment of its pathway.

reaction | equation | compartment | EC | gene rule | PMID
5 oxo L proline amidohydrolase ATP hydrolysing | 2 H2O + ATP + 5-Oxoproline → ADP + Phosphate + L-Glutamate + H+ | cytosol_0 | 3.5.2.9 | ((kb|g.30872.CDS.3548)) or ((kb|g.30872.CDS.4079 or kb|g.30872.CDS.518)) | -
glutathione gamma glutamylaminopeptidase | H2O + GSH ⇌ L-Glutamate + Cys-Gly | cytosol_0 | 2.3.2.2, 3.4.19.13 | kb|g.30872.CDS.1067 or kb|g.30872.CDS.2195 | -
L cysteinylglycine dipeptidase | H2O + Cys-Gly ⇌ Glycine + L-Cysteine | cytosol_0 | 3.4.11.1, 3.4.11.2, 3.4.11.23 | ((kb|g.30872.CDS.9812 or kb|g.30872.CDS.9306)) or ((kb|g.30872.CDS.5687)) | -
gamma-L-Glutamyl-L-cysteine:glycine ligase (ADP-forming) | ATP + Glycine + gamma-Glutamylcysteine → ADP + Phosphate + GSH + H+ | cytosol_0 | 6.3.2.3 | kb|g.30872.CDS.1315 | -
Glutathione:hydrogen-peroxide oxidoreductase | H2O2 + 2 GSH → 2 H2O + Oxidized glutathione | cytosol_0 | 1.11.1.9 | ((kb|g.30872.CDS.605)) or ((kb|g.30872.CDS.605)) | -
glutathione:NADP+ oxidoreductase | NADP + 2 GSH ⇌ NADPH + H+ + Oxidized glutathione | cytosol_0 | 1.6.4.2, 1.8.1.7 | kb|g.30872.CDS.5446 | -
Thiosulfate:thiol sulfurtransferase | 2 GSH + H2S2O3 ⇌ H+ + Sulfite + Oxidized glutathione + H2S | cytosol_0 | 2.8.1.3 | kb|g.30872.CDS.5495 or kb|g.30872.CDS.6886 or kb|g.30872.CDS.5443 | -

Genes: kb|g.30872.CDS.1315, kb|g.30872.CDS.9812, kb|g.30872.CDS.9306, kb|g.30872.CDS.5687, kb|g.30872.CDS.605, kb|g.30872.CDS.1067, kb|g.30872.CDS.2195, kb|g.30872.CDS.5446, kb|g.30872.CDS.3548, kb|g.30872.CDS.4079, kb|g.30872.CDS.518, kb|g.30872.CDS.5495, kb|g.30872.CDS.6886, kb|g.30872.CDS.5443

Subsystem: Glutathione metabolism